De Novo Triacylglycerol Biosynthesis TG(20:3(5Z,8Z,11Z)/18:1(11Z)/18:2(9Z,12Z)) (PW173691)

Organism: Rattus norvegicus
Category: Metabolic
Propagated by homology from PW024007

Description
A triglyceride (TG, triacylglycerol, TAG, or triacylglyceride) is an ester derived from glycerol and three fatty acids. Triglycerides are the main constituents of body fat in humans and other animals, as well as vegetable fat. They are also present in the blood to enable the bidirectional transference of adipose fat and blood glucose from the liver, and are a major component of human skin oils. (Wikipedia) De novo biosynthesis of triglycerides is also known as the phosphatidic acid pathway, and it is mainly associated with the liver and adipose tissue. All membrane-localized enzymes are coloured dark green in the image. First, dihydroxyacetone phosphate (or glycerone phosphate) from glycolysis is used by the cytosolic enzyme glycerol-3-phosphate dehydrogenase [NAD(+)] to synthesize sn-glycerol 3-phosphate. Second, the mitochondrial outer membrane enzyme glycerol-3-phosphate acyltransferase esterifies an acyl-group to the sn-1 position of sn-glycerol 3-phosphate to form 1-acyl-sn-glycerol 3-phosphate (lysophosphatidic acid or LPA). The next three steps are localized to the endoplasmic reticulum membrane. The enzyme 1-acyl-sn-glycerol-3-phosphate acyltransferase converts LPA into phosphatidic acid (1,2-diacyl-sn-glycerol 3-phosphate) by esterifying an acyl-group to the sn-2 position of the glycerol backbone. Next, magnesium-dependent phosphatidate phosphatase catalyzes the conversion of phosphatidic acid into diacylglycerol. Last, the enzyme diacylglycerol O-acyltransferase synthesizes triacylglycerol from diacylglycerol and a fatty acyl-CoA.

Reactions among these elements
1. Dihydroxyacetone phosphate + NADH => Glycerol 3-phosphate + NAD; catalyst: Glycerol-3-phosphate dehydrogenase [NAD(+)], cytoplasmic
2. Meadoyl-CoA + Glycerol 3-phosphate => Coenzyme A + LysoPA(20:3(5Z,8Z,11Z)/0:0); catalyst: Glycerol-3-phosphate acyltransferase (Gpat2)
3. LysoPA(20:3(5Z,8Z,11Z)/0:0) + cis-Vaccenoyl-CoA => Coenzyme A + PA(20:3(5Z,8Z,11Z)/18:1(11Z)); catalyst: 1-Acyl-sn-glycerol-3-phosphate acyltransferase
4. PA(20:3(5Z,8Z,11Z)/18:1(11Z)) + Water => DG(20:3(5Z,8Z,11Z)/18:1(11Z)/0:0) + Phosphate; catalyst: Phosphatidate phosphatase
5. DG(20:3(5Z,8Z,11Z)/18:1(11Z)/0:0) + Linoleoyl-CoA => TG(20:3(5Z,8Z,11Z)/18:1(11Z)/18:2(9Z,12Z)) + Coenzyme A; catalyst: Diacylglycerol O-acyltransferase

Proteins
Glycerol-3-phosphate dehydrogenase [NAD(+)], cytoplasmic (Gpd1, Q5I0F4)

Metabolites
cis-Vaccenoyl-CoA; Coenzyme A; DG(20:3(5Z,8Z,11Z)/18:1(11Z)/0:0); Dihydroxyacetone phosphate; Glycerol 3-phosphate; Hydrogen Ion; Linoleoyl-CoA; LysoPA(20:3(5Z,8Z,11Z)/0:0); Meadoyl-CoA; NAD; NADH; PA(20:3(5Z,8Z,11Z)/18:1(11Z)); Phosphate; TG(20:3(5Z,8Z,11Z)/18:1(11Z)/18:2(9Z,12Z)); Water